Pathway: Biosynthesis of secondary metabolites - Piezobacter thermophilus JCM 14636
KEGG pathway pthr01110
Organism: Piezobacter thermophilus JCM 14636 (Prokaryotes > Bacteria > Alphaproteobacteria > Rhodobacterales)
Derived from the reference map by orthology, which does not show that the pathway is active here.
Only part of this genome's gene assignments is listed here.
Class: Pathway map

Reactions
L-Glutamate <=> L-Glutamyl-tRNA(Glu). tRNA(Glu) + L-Glutamate + ATP <=> L-Glutamyl-tRNA(Glu) + Diphosphate + AMP (R05578, EC 6.1.1.17). Catalysed by glutamyl-tRNA synthetase: gltX_1 (JCM14636_17790), gltX_2 (JCM14636_26070).
Glycine <=> Ammonia. Glycine + Tetrahydrofolate + NAD+ <=> 5,10-Methylenetetrahydrofolate + Ammonia + CO2 + NADH + H+ (R01221, EC 1.4.1.27). Catalysed by dihydrolipoyl dehydrogenase: lpdA_1 (JCM14636_05420), lpdA_2 (JCM14636_16830); glycine cleavage system T protein (aminomethyltransferase): gcvT (JCM14636_04540).
GTP <=> 2,5-Diamino-6-(5-phospho-D-ribosylamino)pyrimidin-4(3H)-one. GTP + 4 H2O <=> Formate + 2,5-Diamino-6-(5-phospho-D-ribosylamino)pyrimidin-4(3H)-one + 2 Orthophosphate (R00425, EC 3.5.4.25). Catalysed by 3,4-dihydroxy 2-butanone 4-phosphate synthase / GTP cyclohydrolase II: ribB (JCM14636_14070).
D-Ribulose 5-phosphate <=> L-3,4-Dihydroxybutan-2-one 4-phosphate. D-Ribulose 5-phosphate <=> L-3,4-Dihydroxybutan-2-one 4-phosphate + Formate (R07281, EC 4.1.99.12). Catalysed by 3,4-dihydroxy 2-butanone 4-phosphate synthase / GTP cyclohydrolase II: ribB.
L-Methionine <=> S-Adenosyl-L-methionine. Orthophosphate + Diphosphate + S-Adenosyl-L-methionine <=> ATP + L-Methionine + H2O (R00177, EC 2.5.1.6). Catalysed by S-adenosylmethionine synthetase: metK (JCM14636_25900).
(2S,4S)-4-Hydroxy-2,3,4,5-tetrahydrodipicolinate <=> 2,3,4,5-Tetrahydrodipicolinate. 2,3,4,5-Tetrahydrodipicolinate + NAD+ + H2O <=> (2S,4S)-4-Hydroxy-2,3,4,5-tetrahydrodipicolinate + NADH + H+ (R04198, EC 1.17.1.8). Catalysed by 4-hydroxy-tetrahydrodipicolinate reductase: dapB (JCM14636_29320).
(2S,4S)-4-Hydroxy-2,3,4,5-tetrahydrodipicolinate <=> 2,3,4,5-Tetrahydrodipicolinate. 2,3,4,5-Tetrahydrodipicolinate + NADP+ + H2O <=> (2S,4S)-4-Hydroxy-2,3,4,5-tetrahydrodipicolinate + NADPH + H+ (R04199, EC 1.17.1.8). Catalysed by 4-hydroxy-tetrahydrodipicolinate reductase: dapB.
LL-2,6-Diaminoheptanedioate <=> meso-2,6-Diaminoheptanedioate (R02735, EC 5.1.1.7). Catalysed by diaminopimelate epimerase: dapF (JCM14636_02940).
2-Dehydro-3-deoxy-D-arabino-heptonate 7-phosphate <=> 3-Dehydroquinate. 2-Dehydro-3-deoxy-D-arabino-heptonate 7-phosphate <=> 3-Dehydroquinate + Orthophosphate (R03083, EC 4.2.3.4). Catalysed by 3-dehydroquinate synthase: aroB (JCM14636_20180).
Pyruvate <=> Phosphoenolpyruvate. ATP + Pyruvate <=> ADP + Phosphoenolpyruvate (R00200, EC 2.7.1.40). Catalysed by pyruvate kinase: pyk (JCM14636_30100).
Pyruvate <=> Acetyl-CoA. Pyruvate + CoA + NAD+ <=> Acetyl-CoA + CO2 + NADH + H+ (R00209, EC 1.2.1.104). Catalysed by dihydrolipoyl dehydrogenase: lpdA_1, lpdA_2.
2-Oxoglutarate <=> Succinyl-CoA. 2-Oxoglutarate + CoA + NAD+ <=> Succinyl-CoA + CO2 + NADH + H+ (R08549, EC 1.2.1.105). Catalysed by dihydrolipoyl dehydrogenase: lpdA_1, lpdA_2.
N-Acetyl-L-glutamate <=> N-Acetyl-L-glutamate 5-phosphate. ATP + N-Acetyl-L-glutamate <=> ADP + N-Acetyl-L-glutamate 5-phosphate (R02649, EC 2.7.2.8). Catalysed by acetylglutamate kinase: argB (JCM14636_27080).
L-Serine <=> O-Phospho-L-serine. O-Phospho-L-serine + H2O <=> L-Serine + Orthophosphate (R00582, EC 3.1.3.3). Catalysed by phosphoserine phosphatase: serB (JCM14636_03390).
L-Proline <=> (S)-1-Pyrroline-5-carboxylate. L-Proline + Quinone <=> (S)-1-Pyrroline-5-carboxylate + Hydroquinone (R01253, EC 1.5.5.2). Catalysed by RHH-type transcriptional regulator, proline utilization regulon repressor / proline dehydrogenase / delta 1-pyrroline-5-carboxylate dehydrogenase: putA (JCM14636_09060).
N-Acetyl-L-glutamate 5-semialdehyde <=> N-Acetyl-L-glutamate 5-phosphate. N-Acetyl-L-glutamate 5-semialdehyde + Orthophosphate + NADP+ <=> N-Acetyl-L-glutamate 5-phosphate + NADPH + H+ (R03443, EC 1.2.1.38). Catalysed by N-acetyl-gamma-glutamyl-phosphate reductase: argC (JCM14636_15660).
2-Oxoadipate <=> Glutaryl-CoA. 2-Oxoadipate + CoA + NAD+ <=> Glutaryl-CoA + CO2 + NADH + H+ (R01933, EC 1.2.1.-). Catalysed by dihydrolipoyl dehydrogenase: lpdA_1, lpdA_2.
(S)-Malate <=> Fumarate. (S)-Malate <=> Fumarate + H2O (R01082, EC 4.2.1.2). Catalysed by fumarate hydratase, class II: fumC (JCM14636_14610).
Succinate <=> Succinyl-CoA. ATP + Succinate + CoA <=> ADP + Orthophosphate + Succinyl-CoA (R00405, EC 6.2.1.5). Catalysed by succinyl-CoA synthetase alpha subunit: sucD (JCM14636_05450); succinyl-CoA synthetase beta subunit: sucC (JCM14636_05460).
Xanthosine 5'-phosphate <=> Xanthine. Xanthosine 5'-phosphate + Diphosphate <=> Xanthine + 5-Phospho-alpha-D-ribose 1-diphosphate (R02142, EC 2.4.2.8). Catalysed by hypoxanthine phosphoribosyltransferase: hpt (JCM14636_10770).
5'-Phosphoribosyl-N-formylglycinamide <=> 2-(Formamido)-N1-(5'-phosphoribosyl)acetamidine. ATP + 5'-Phosphoribosyl-N-formylglycinamide + L-Glutamine + H2O <=> ADP + Orthophosphate + 2-(Formamido)-N1-(5'-phosphoribosyl)acetamidine + L-Glutamate (R04463, EC 6.3.5.3). Catalysed by phosphoribosylformylglycinamidine synthase subunit PurL: purL (JCM14636_11320).
2-(Formamido)-N1-(5'-phosphoribosyl)acetamidine <=> Aminoimidazole ribotide. ATP + 2-(Formamido)-N1-(5'-phosphoribosyl)acetamidine <=> ADP + Orthophosphate + Aminoimidazole ribotide (R04208, EC 6.3.3.1). Catalysed by phosphoribosylformylglycinamidine cyclo-ligase: purM (JCM14636_17030).
Enzyme N6-(dihydrolipoyl)lysine + NAD+ <=> Enzyme N6-(lipoyl)lysine + NADH + H+ (R07618, EC 1.8.1.4). Catalysed by dihydrolipoyl dehydrogenase: lpdA_1, lpdA_2.
